GCF_012317185.1 (pascalaldo/bigg_models_data): Lysine biosynthesis
Organism: an organism or community that the file does not name
4 reactions and 3 genes.
The model file names no subsystems; reactions are grouped by the subsystem or pathway that their identifiers have in BiGG, VMH, KEGG or MetaCyc, so a group may be only a fragment of its pathway.

reaction | equation | compartment | EC | gene rule | PMID
Dihydrodipicolinate reductase (NADH) reversible | 2,3-Dihydrodipicolinate + H+ + NADH -> NAD+ + 2,3,4,5-Tetrahydrodipicolinate | cytosol | 1.3.1.26 | CLOINNGCF_012317185_01925 | -
L-2,3,4,5-tetrahydrodipicolinate N2-acetyltransferase | Acetyl-CoA + H2O + 2,3,4,5-Tetrahydrodipicolinate <-> CoA + N-Acetyl-L-2-amino-6-oxopimelate | cytosol | 2.3.1.-, 2.3.1.89 | CLOINNGCF_012317185_01920 | -
E N-acetyl-L,L-diaminopimelate aminotransferase | L-Glutamate + N-Acetyl-L-2-amino-6-oxopimelate <-> 2-Oxoglutarate + N6-Acetyl-LL-2,6-diaminoheptanedioate | cytosol | 2.6.1.- | - | -
N-acetyl-L,L-diaminopimelate deacetylase | H2O + N6-Acetyl-LL-2,6-diaminoheptanedioate <-> LL-2,6-Diaminoheptanedioate + Acetate | cytosol | 3.5.1.47 | CLOINNGCF_012317185_01950 | -